# Citrate cycle (TCA cycle) - Nostoc sp. PCC 7524
KEGG pathway nop00020
Organism: Nostoc sp. PCC 7524 (Prokaryotes > Bacteria > Cyanobacteriota > Nostoc)
Projected from a reference pathway through KEGG orthologs, so not all of it need apply to this organism.
Class: Metabolism > Carbohydrate metabolism

## Citrate cycle, first carbon oxidation, oxaloacetate => 2-oxoglutarate (module M00010, complete in this genome)
1) Oxaloacetate + Acetyl-CoA <=> Citrate. Citrate + CoA <=> Acetyl-CoA + H2O + Oxaloacetate (R00351, EC 2.3.3.5). Catalysed by 2-methylcitrate synthase: Nos7524_3721.
2) Citrate <=> Isocitrate. Citrate <=> cis-Aconitate + H2O (R01325, EC 4.2.1.3). Catalysed by aconitate hydratase 2 / 2-methylisocitrate dehydratase: Nos7524_4814. Then: Isocitrate <=> cis-Aconitate + H2O (R01900, EC 4.2.1.3). Catalysed by aconitate hydratase 2 / 2-methylisocitrate dehydratase: Nos7524_4814. Alternatively: Citrate <=> Isocitrate (R01324, EC 4.2.1.3). Catalysed by aconitate hydratase 2 / 2-methylisocitrate dehydratase: Nos7524_4814.
3) Isocitrate => 2-Oxoglutarate. Isocitrate + NADP+ <=> Oxalosuccinate + NADPH + H+ (R01899, EC 1.1.1.42). Catalysed by isocitrate dehydrogenase: Nos7524_4053. Then: Oxalosuccinate <=> 2-Oxoglutarate + CO2 (R00268, EC 1.1.1.42). Catalysed by isocitrate dehydrogenase: Nos7524_4053. Alternatively: Isocitrate + NADP+ <=> 2-Oxoglutarate + CO2 + NADPH + H+ (R00267, EC 1.1.1.42). Catalysed by isocitrate dehydrogenase: Nos7524_4053.

## Pyruvate oxidation, pyruvate => acetyl-CoA (module M00307, complete in this genome)
1) Pyruvate + Thiamin diphosphate => 2-(alpha-Hydroxyethyl)thiamine diphosphate. Pyruvate + Thiamin diphosphate <=> 2-(alpha-Hydroxyethyl)thiamine diphosphate + CO2 (R00014, EC 1.2.4.1). Catalysed by pyruvate dehydrogenase E1 component subunit alpha: Nos7524_2564; pyruvate dehydrogenase E1 component subunit beta: Nos7524_1411.
2) 2-(alpha-Hydroxyethyl)thiamine diphosphate + Enzyme N6-(lipoyl)lysine <=> [Dihydrolipoyllysine-residue acetyltransferase] S-acetyldihydrolipoyllysine + Thiamin diphosphate (R03270, EC 1.2.4.1). Catalysed by pyruvate dehydrogenase E1 component subunit alpha: Nos7524_2564; pyruvate dehydrogenase E1 component subunit beta: Nos7524_1411.
3) [Dihydrolipoyllysine-residue acetyltransferase] S-acetyldihydrolipoyllysine <=> Acetyl-CoA + Enzyme N6-(dihydrolipoyl)lysine. Acetyl-CoA + Enzyme N6-(dihydrolipoyl)lysine <=> CoA + [Dihydrolipoyllysine-residue acetyltransferase] S-acetyldihydrolipoyllysine (R02569, EC 2.3.1.12). Catalysed by pyruvate dehydrogenase E2 component (dihydrolipoyllysine-residue acetyltransferase): Nos7524_0560.
Alternative to steps 1-3: Pyruvate => Acetyl-CoA. Pyruvate + CoA + NAD+ <=> Acetyl-CoA + CO2 + NADH + H+ (R00209, EC 1.2.1.104). Catalysed by pyruvate dehydrogenase E1 component subunit alpha: Nos7524_2564; pyruvate dehydrogenase E1 component subunit beta: Nos7524_1411; dihydrolipoyl dehydrogenase: Nos7524_3529; pyruvate dehydrogenase E2 component (dihydrolipoyllysine-residue acetyltransferase): Nos7524_0560. Alternatively: 2 Reduced ferredoxin + Acetyl-CoA + CO2 + 2 H+ <=> 2 Oxidized ferredoxin + Pyruvate + CoA (R01196, EC 1.2.7.1). Catalysed by pyruvate-ferredoxin/flavodoxin oxidoreductase: Nos7524_1840, Nos7524_2320. Alternatively: Pyruvate + CoA + Oxidized flavodoxin <=> Acetyl-CoA + CO2 + Reduced flavodoxin (R10866, EC 1.2.8.1). Catalysed by pyruvate-ferredoxin/flavodoxin oxidoreductase: Nos7524_1840, Nos7524_2320.
4) Enzyme N6-(dihydrolipoyl)lysine <=> Enzyme N6-(lipoyl)lysine. Enzyme N6-(dihydrolipoyl)lysine + NAD+ <=> Enzyme N6-(lipoyl)lysine + NADH + H+ (R07618, EC 1.8.1.4). Catalysed by dihydrolipoyl dehydrogenase: Nos7524_3529.

## Citrate cycle (TCA cycle, Krebs cycle) (module M00009, partly present)
1) Acetyl-CoA + Oxaloacetate <=> Citrate. Reaction R00351 (Nos7524_3721), as in step 1 of module M00010.
2) Citrate <=> Isocitrate. Reaction R01325 (Nos7524_4814), as in step 2 of module M00010. Then: Reaction R01900 (Nos7524_4814), as in step 2 of module M00010. Alternatively: Reaction R01324 (Nos7524_4814), as in step 2 of module M00010.
3) Isocitrate => 2-Oxoglutarate. Reaction R01899 (Nos7524_4053), as in step 3 of module M00010. Then: Reaction R00268 (Nos7524_4053), as in step 3 of module M00010. Alternatively: Reaction R00267 (Nos7524_4053), as in step 3 of module M00010.
4) 2-Oxoglutarate + Enzyme N6-(lipoyl)lysine => [Dihydrolipoyllysine-residue succinyltransferase] S-succinyldihydrolipoyllysine. Reaction R00621 then R03316 or R01700. No gene is listed for this step.
5) [Dihydrolipoyllysine-residue succinyltransferase] S-succinyldihydrolipoyllysine <=> Succinyl-CoA + Enzyme N6-(dihydrolipoyl)lysine. Reaction R02570. No gene is listed for this step.
6) Enzyme N6-(dihydrolipoyl)lysine <=> Enzyme N6-(lipoyl)lysine. Reaction R07618 (Nos7524_3529), as in step 4 of module M00307.
7) Succinyl-CoA <=> Succinate. ATP + Succinate + CoA <=> ADP + Orthophosphate + Succinyl-CoA (R00405, EC 6.2.1.5). Catalysed by succinyl-CoA synthetase alpha subunit: Nos7524_3931; succinyl-CoA synthetase beta subunit: Nos7524_3930.
8) Succinate <=> Fumarate. Quinone + Succinate <=> Hydroquinone + Fumarate (R02164, EC 1.3.5.1). Catalysed by succinate dehydrogenase flavoprotein subunit: Nos7524_5526; succinate dehydrogenase iron-sulfur subunit: Nos7524_3664; succinate dehydrogenase cytochrome b subunit: Nos7524_5026.
9) Fumarate <=> (S)-Malate. Reaction R01082. No gene is listed for this step.
10) (S)-Malate <=> Oxaloacetate. (S)-Malate + NAD+ <=> Oxaloacetate + NADH + H+ (R00342, EC 1.1.1.37). Catalysed by malate dehydrogenase: Nos7524_4278.

## Modules complete in this genome
Citrate cycle, first carbon oxidation, oxaloacetate => 2-oxoglutarate (M00010)
Pyruvate oxidation, pyruvate => acetyl-CoA (M00307)
